GEM_ADVE_OB3b_sMMO (junwony/OB3b_GEM): Phenylalanine metabolism
Organism: an organism or community that the file does not name
6 reactions and 9 genes.
The model file names no subsystems; reactions are grouped by the subsystem or pathway that their identifiers have in BiGG, VMH, KEGG or MetaCyc, so a group may be only a fragment of its pathway.

reaction | equation | compartment | EC | gene rule | PMID
L-Phenylalanine,tetrahydrobiopterin:oxygen oxidoreductase (4-hydroxylating) | O2 + L-Phenylalanine + Tetrahydrobiopterin → H2O + L-Tyrosine + Dihydrobiopterin | cytosol | 1.14.16.1 | ADVE02_v2_13212 | -
L-phenylalanine carboxy-lyase (phenylethylamine-forming) | L-Phenylalanine + H+ → CO2 + Phenethylamine | cytosol | 4.1.1.53, 4.1.1.28 | ADVE02_v2_12593 and ADVE02_v2_12155 | -
(S)-3-hydroxyacyl-CoA:NAD+ oxidoreductase | NAD + 4 H+ + (3S)-3-Hydroxyadipyl-CoA ⇌ NADH + 3-Oxoadipyl-CoA | cytosol | 1.1.1.35, 1.1.1.157 | ADVE02_v2_11873 and ADVE02_v2_10747 | -
4-hydroxy-2-oxopentanoate pyruvate-lyase (acetaldehyde-forming) | Pyruvate + Acetaldehyde ⇌ 4-Hydroxy-2-oxovalerate | cytosol | 4.1.3.39 | ADVE02_v2_13090 | -
L-Phenylalanine:2-oxoglutarate aminotransferase | 2-Oxoglutarate + L-Phenylalanine ⇌ L-Glutamate + Phenylpyruvate | cytosol | 2.6.1.5, 2.6.1.57, 2.6.1.58, 2.6.1.9, 2.6.1.1 | ADVE02_v2_13657 and ADVE02_v2_13277 | -
Phenylpyruvate:oxygen oxidoreductase (hydroxylating,decarboxylating) | O2 + Phenylpyruvate → CO2 + 2-Hydroxyphenylacetate | cytosol | 1.13.11.27 | ADVE02_v2_13981 | -